One subsystem of EMBL GEMs Bradyrhizobium elkanii USDA 76, a genome-scale metabolic model of Bradyrhizobium elkanii USDA 76: 33 reactions and 20 genes.
The model file names no subsystems; reactions are grouped by the subsystem or pathway that their identifiers have in BiGG, VMH, KEGG or MetaCyc, so a group may be only a fragment of its pathway.

- Acetoacetate [extracellular space] + H+ [extracellular space] <-> Acetoacetate [cytosol] + H+ [cytosol]. Acetoacetate transport via proton symport, encoded by JEY66_RS15165.
- Acetaldehyde [extracellular space] <-> Acetaldehyde [cytosol]. Acetaldehyde reversible transport, spontaneous (no gene).
- 2-Oxoglutarate [extracellular space] + H+ [extracellular space] <-> 2-Oxoglutarate [cytosol] + H+ [cytosol]. 2 oxoglutarate reversible transport via symport, encoded by tcuC.
- L-Arginine [extracellular space] + H+ [extracellular space] -> L-Arginine [cytosol] + H+ [cytosol]. L arganine reversible transport via proton symport, encoded by WP_018271110.1.
- L-Aspartate [extracellular space] + 2 H+ [extracellular space] -> L-Aspartate [cytosol] + 2 H+ [cytosol]. Aspartate transport via proton symport (2 H), encoded by JEY66_RS26385.
- Butyrate (n-C4:0) [extracellular space] + H+ [extracellular space] <-> Butyrate (n-C4:0) [cytosol] + H+ [cytosol]. Butyrate transport via proton symport, reversible, encoded by JEY66_RS15165.
- Benzoate [extracellular space] <-> Benzoate [cytosol]. Benzoate transport (diffusion), spontaneous (no gene).
- CO2 [extracellular space] <-> CO2 [cytosol]. CO2 transporter via diffusion, spontaneous (no gene).
- Deoxyadenosine [extracellular space] + H+ [extracellular space] -> Deoxyadenosine [cytosol] + H+ [cytosol]. Deoxyadenosine transport in via proton symport, encoded by JEY66_RS18550.
- Deoxycytidine [extracellular space] + H+ [extracellular space] -> Deoxycytidine [cytosol] + H+ [cytosol]. Deoxycytidine transport in via proton symport, encoded by JEY66_RS18550.
- H+ [extracellular space] + D-Lactate [extracellular space] <-> H+ [cytosol] + D-Lactate [cytosol]. D lactate transport via proton symport, encoded by JEY66_RS37160.
- ATP [cytosol] + H2O [cytosol] + Deoxyribose [extracellular space] -> ADP [cytosol] + H+ [cytosol] + Phosphate [cytosol] + Deoxyribose [cytosol]. Deoxyribose transport via ABC system, no gene assigned.
- Deoxyuridine [extracellular space] + H+ [extracellular space] -> Deoxyuridine [cytosol] + H+ [cytosol]. Deoxyuridine transport in via proton symport, encoded by JEY66_RS18550.
- Fumarate [extracellular space] + 2 H+ [extracellular space] -> Fumarate [cytosol] + 2 H+ [cytosol]. Fumarate transport via proton symport (2 H), encoded by JEY66_RS26385.
- Glycolate [extracellular space] + H+ [extracellular space] <-> Glycolate [cytosol] + H+ [cytosol]. Glycolate transport via proton symport, reversible, encoded by JEY66_RS37160.
- H2O [extracellular space] <-> H2O [cytosol]. H2O transport via diffusion, encoded by aqpZ (can also be spontaneous).
- Hydrogen sulfide [extracellular space] <-> Hydrogen sulfide [cytosol]. H2St, spontaneous (no gene).
- H+ [extracellular space] + Potassium [extracellular space] -> H+ [cytosol] + Potassium [cytosol]. Potassium reversible transport  via proton symport, encoded by JEY66_RS32580 or JEY66_RS07800.
- H+ [extracellular space] + L-Lactate [extracellular space] <-> H+ [cytosol] + L-Lactate [cytosol]. L lactate reversible transport via proton symport, encoded by JEY66_RS42785 or JEY66_RS37160.
- 2 H+ [extracellular space] + L-Malate [extracellular space] -> 2 H+ [cytosol] + L-Malate [cytosol]. Malate transport via proton symport (2 H), encoded by JEY66_RS26385.
- Sodium [cytosol] + H+ [extracellular space] -> H+ [cytosol] + Sodium [extracellular space]. Sodium proton antiporter  HNA is 11, encoded by nhaA or JEY66_RS38560 or WP_085964748.1.
- Ammonium [extracellular space] <-> Ammonium [cytosol]. Ammonia reversible transport, encoded by JEY66_RS42925 (can also be spontaneous).
- Nitric oxide [extracellular space] <-> Nitric oxide [cytosol]. NO transport (diffusion), no gene assigned.
- O2 [extracellular space] <-> O2 [cytosol]. O2 transport  diffusion, spontaneous (no gene).
- H+ [extracellular space] + Phosphate [extracellular space] <-> H+ [cytosol] + Phosphate [cytosol]. Phosphate reversible transport via symport, encoded by JEY66_RS26300 or JEY66_RS30390.
- H+ [extracellular space] + L-Proline [extracellular space] <-> H+ [cytosol] + L-Proline [cytosol]. L proline reversible transport via proton symport, encoded by tcuC or mctP.
- H+ [extracellular space] + Pyruvate [extracellular space] <-> H+ [cytosol] + Pyruvate [cytosol]. Pyruvate transport in via proton symport, encoded by JEY66_RS42785.
- Spermidine [cytosol] + H+ [extracellular space] -> H+ [cytosol] + Spermidine [extracellular space]. Spermidine transport out via proton antiport, encoded by JEY66_RS26250.
- H+ [extracellular space] + Uridine [extracellular space] -> H+ [cytosol] + Uridine [cytosol]. Uridine transport in via proton symport, encoded by JEY66_RS18550.
- H+ [extracellular space] + Xanthosine [extracellular space] <-> H+ [cytosol] + Xanthosine [cytosol]. Xanthosine transport in via proton symport, no gene assigned.
- Succinate [cytosol] + Citrate [extracellular space] -> Citrate [cytosol] + Succinate [extracellular space]. Citrate transport via succinate antiport, encoded by JEY66_RS25370.
- 2 H+ [extracellular space] + Succinate [extracellular space] -> 2 H+ [cytosol] + Succinate [cytosol]. Succinate transport via proton symport (2 H), encoded by JEY66_RS26385.
- H+ [extracellular space] + Succinate [extracellular space] <-> H+ [cytosol] + Succinate [cytosol]. Succinate transport via proton symport, encoded by JEY66_RS25275.

Subsystem: Transport, extracellular